# Fatty acid metabolism - Rhizobium sp. C104
KEGG pathway rhic01212
Organism: Rhizobium sp. C104 (Prokaryotes > Bacteria > Alphaproteobacteria > Rhizobium)
The steps and any description are KEGG's general ones. This genome's genes are matched to them by orthology.
Only part of this genome's gene assignments is listed here.
Class: Pathway map

Reactions:
* Acetyl-[acyl-carrier protein] + Malonyl-[acyl-carrier protein] => Acetoacetyl-[acp]. Acetyl-[acyl-carrier protein] + Malonyl-[acyl-carrier protein] <=> Acetoacetyl-[acp] + CO2 + Acyl-carrier protein (R04355, EC 2.3.1.41). Catalysed by 3-oxoacyl-[acyl-carrier-protein] synthase I: fabB (MF410_18715).
* (3R)-3-Hydroxybutanoyl-[acyl-carrier protein] => But-2-enoyl-[acyl-carrier protein]. (3R)-3-Hydroxybutanoyl-[acyl-carrier protein] <=> But-2-enoyl-[acyl-carrier protein] + H2O (R04428, EC 4.2.1.59). Catalysed by 3-hydroxyacyl-[acyl-carrier protein] dehydratase / trans-2-decenoyl-[acyl-carrier protein] isomerase: fabA (MF410_18720).
* But-2-enoyl-[acyl-carrier protein] => Butyryl-[acp]. Butyryl-[acp] + NAD+ <=> But-2-enoyl-[acyl-carrier protein] + NADH + H+ (R04429, EC 1.3.1.9). Catalysed by enoyl-[acyl-carrier protein] reductase I: fabI (MF410_14085), fabI (MF410_18710).
* But-2-enoyl-[acyl-carrier protein] => Butyryl-[acp]. Butyryl-[acp] + NADP+ <=> But-2-enoyl-[acyl-carrier protein] + NADPH + H+ (R04430, EC 1.3.1.10). Catalysed by enoyl-[acyl-carrier protein] reductase I: fabI.
* Butyryl-[acp] + Malonyl-[acyl-carrier protein] => 3-Oxohexanoyl-[acp]. Butyryl-[acp] + Malonyl-[acyl-carrier protein] <=> 3-Oxohexanoyl-[acp] + CO2 + Acyl-carrier protein (R04952, EC 2.3.1.41). Catalysed by 3-oxoacyl-[acyl-carrier-protein] synthase I: fabB.
* (3R)-3-Hydroxyhexanoyl-[acyl-carrier protein] => trans-Hex-2-enoyl-[acp]. (3R)-3-Hydroxyhexanoyl-[acyl-carrier protein] <=> trans-Hex-2-enoyl-[acp] + H2O (R04954, EC 4.2.1.59). Catalysed by 3-hydroxyacyl-[acyl-carrier protein] dehydratase / trans-2-decenoyl-[acyl-carrier protein] isomerase: fabA.
* trans-Hex-2-enoyl-[acp] => Hexanoyl-[acp]. Hexanoyl-[acp] + NAD+ <=> trans-Hex-2-enoyl-[acp] + NADH + H+ (R04955, EC 1.3.1.9). Catalysed by enoyl-[acyl-carrier protein] reductase I: fabI.
* trans-Hex-2-enoyl-[acp] => Hexanoyl-[acp]. Hexanoyl-[acp] + NADP+ <=> trans-Hex-2-enoyl-[acp] + NADPH + H+ (R04956, EC 1.3.1.10). Catalysed by enoyl-[acyl-carrier protein] reductase I: fabI.
* Hexanoyl-[acp] + Malonyl-[acyl-carrier protein] => 3-Oxooctanoyl-[acp]. Hexanoyl-[acp] + Malonyl-[acyl-carrier protein] <=> 3-Oxooctanoyl-[acp] + CO2 + Acyl-carrier protein (R04957, EC 2.3.1.41). Catalysed by 3-oxoacyl-[acyl-carrier-protein] synthase I: fabB.
* (3R)-3-Hydroxyoctanoyl-[acyl-carrier protein] => trans-Oct-2-enoyl-[acp]. (3R)-3-Hydroxyoctanoyl-[acyl-carrier protein] <=> trans-Oct-2-enoyl-[acp] + H2O (R04537, EC 4.2.1.59). Catalysed by 3-hydroxyacyl-[acyl-carrier protein] dehydratase / trans-2-decenoyl-[acyl-carrier protein] isomerase: fabA.
* trans-Oct-2-enoyl-[acp] => Octanoyl-[acp]. Octanoyl-[acp] + NAD+ <=> trans-Oct-2-enoyl-[acp] + NADH + H+ (R04958, EC 1.3.1.9). Catalysed by enoyl-[acyl-carrier protein] reductase I: fabI.
* trans-Oct-2-enoyl-[acp] => Octanoyl-[acp]. Octanoyl-[acp] + NADP+ <=> trans-Oct-2-enoyl-[acp] + NADPH + H+ (R04959, EC 1.3.1.10). Catalysed by enoyl-[acyl-carrier protein] reductase I: fabI.
* Octanoyl-[acp] + Malonyl-[acyl-carrier protein] => 3-Oxodecanoyl-[acp]. Octanoyl-[acp] + Malonyl-[acyl-carrier protein] <=> 3-Oxodecanoyl-[acp] + CO2 + Acyl-carrier protein (R04960, EC 2.3.1.41). Catalysed by 3-oxoacyl-[acyl-carrier-protein] synthase I: fabB.
* (3R)-3-Hydroxydecanoyl-[acyl-carrier protein] => trans-Dec-2-enoyl-[acp]. (3R)-3-Hydroxydecanoyl-[acyl-carrier protein] <=> trans-Dec-2-enoyl-[acp] + H2O (R04535, EC 4.2.1.59). Catalysed by 3-hydroxyacyl-[acyl-carrier protein] dehydratase / trans-2-decenoyl-[acyl-carrier protein] isomerase: fabA.
* trans-Dec-2-enoyl-[acp] => Decanoyl-[acp]. Decanoyl-[acp] + NAD+ <=> trans-Dec-2-enoyl-[acp] + NADH + H+ (R04961, EC 1.3.1.9). Catalysed by enoyl-[acyl-carrier protein] reductase I: fabI.
* trans-Dec-2-enoyl-[acp] => Decanoyl-[acp]. Decanoyl-[acp] + NADP+ <=> trans-Dec-2-enoyl-[acp] + NADPH + H+ (R04962, EC 1.3.1.10). Catalysed by enoyl-[acyl-carrier protein] reductase I: fabI.
* Decanoyl-[acp] + Malonyl-[acyl-carrier protein] => 3-Oxododecanoyl-[acp]. Decanoyl-[acp] + Malonyl-[acyl-carrier protein] <=> 3-Oxododecanoyl-[acp] + CO2 + Acyl-carrier protein (R04963, EC 2.3.1.41). Catalysed by 3-oxoacyl-[acyl-carrier-protein] synthase I: fabB.
* (3R)-3-Hydroxydodecanoyl-[acyl-carrier protein] => trans-Dodec-2-enoyl-[acp]. (3R)-3-Hydroxydodecanoyl-[acyl-carrier protein] <=> trans-Dodec-2-enoyl-[acp] + H2O (R04965, EC 4.2.1.59). Catalysed by 3-hydroxyacyl-[acyl-carrier protein] dehydratase / trans-2-decenoyl-[acyl-carrier protein] isomerase: fabA.
* trans-Dodec-2-enoyl-[acp] => Dodecanoyl-[acyl-carrier protein]. Dodecanoyl-[acyl-carrier protein] + NAD+ <=> trans-Dodec-2-enoyl-[acp] + NADH + H+ (R04724, EC 1.3.1.9). Catalysed by enoyl-[acyl-carrier protein] reductase I: fabI.
* trans-Dodec-2-enoyl-[acp] => Dodecanoyl-[acyl-carrier protein]. Dodecanoyl-[acyl-carrier protein] + NADP+ <=> trans-Dodec-2-enoyl-[acp] + NADPH + H+ (R04725, EC 1.3.1.10). Catalysed by enoyl-[acyl-carrier protein] reductase I: fabI.
* Dodecanoyl-[acyl-carrier protein] + Malonyl-[acyl-carrier protein] => 3-Oxotetradecanoyl-[acp]. Dodecanoyl-[acyl-carrier protein] + Malonyl-[acyl-carrier protein] <=> 3-Oxotetradecanoyl-[acp] + CO2 + Acyl-carrier protein (R04726, EC 2.3.1.41). Catalysed by 3-oxoacyl-[acyl-carrier-protein] synthase I: fabB.
* (3R)-3-Hydroxytetradecanoyl-[acyl-carrier protein] => trans-Tetradec-2-enoyl-[acp]. (3R)-3-Hydroxytetradecanoyl-[acyl-carrier protein] <=> trans-Tetradec-2-enoyl-[acp] + H2O (R04568, EC 4.2.1.59). Catalysed by 3-hydroxyacyl-[acyl-carrier protein] dehydratase / trans-2-decenoyl-[acyl-carrier protein] isomerase: fabA.
* trans-Tetradec-2-enoyl-[acp] => Tetradecanoyl-[acp]. Tetradecanoyl-[acp] + NAD+ <=> trans-Tetradec-2-enoyl-[acp] + NADH + H+ (R04966, EC 1.3.1.9). Catalysed by enoyl-[acyl-carrier protein] reductase I: fabI.
* trans-Tetradec-2-enoyl-[acp] => Tetradecanoyl-[acp]. Tetradecanoyl-[acp] + NADP+ <=> trans-Tetradec-2-enoyl-[acp] + NADPH + H+ (R04967, EC 1.3.1.10). Catalysed by enoyl-[acyl-carrier protein] reductase I: fabI.
* Tetradecanoyl-[acp] + Malonyl-[acyl-carrier protein] => 3-Oxohexadecanoyl-[acp]. Tetradecanoyl-[acp] + Malonyl-[acyl-carrier protein] <=> 3-Oxohexadecanoyl-[acp] + CO2 + Acyl-carrier protein (R04968, EC 2.3.1.41). Catalysed by 3-oxoacyl-[acyl-carrier-protein] synthase I: fabB.
* (3R)-3-Hydroxypalmitoyl-[acyl-carrier protein] => trans-Hexadec-2-enoyl-[acp]. (3R)-3-Hydroxypalmitoyl-[acyl-carrier protein] <=> trans-Hexadec-2-enoyl-[acp] + H2O (R04544, EC 4.2.1.59). Catalysed by 3-hydroxyacyl-[acyl-carrier protein] dehydratase / trans-2-decenoyl-[acyl-carrier protein] isomerase: fabA.
* trans-Hexadec-2-enoyl-[acp] => Hexadecanoyl-[acp]. Hexadecanoyl-[acp] + NAD+ <=> trans-Hexadec-2-enoyl-[acp] + NADH + H+ (R04969, EC 1.3.1.9). Catalysed by enoyl-[acyl-carrier protein] reductase I: fabI.
* trans-Hexadec-2-enoyl-[acp] => Hexadecanoyl-[acp]. Hexadecanoyl-[acp] + NADP+ <=> trans-Hexadec-2-enoyl-[acp] + NADPH + H+ (R04970, EC 1.3.1.10). Catalysed by enoyl-[acyl-carrier protein] reductase I: fabI.
* Acetyl-CoA => Malonyl-CoA. ATP + Acetyl-CoA + HCO3- <=> ADP + Orthophosphate + Malonyl-CoA (R00742, EC 6.4.1.2). Catalysed by acetyl-CoA carboxylase, biotin carboxylase subunit: accC (MF410_09145), accC (MF410_35990); acetyl-CoA carboxylase carboxyl transferase subunit beta: accD (MF410_19335).
* Hexadecanoyl-[acp] => 3-Oxostearoyl-[acp]. Hexadecanoyl-[acp] + Malonyl-[acyl-carrier protein] <=> 3-Oxostearoyl-[acp] + Acyl-carrier protein + CO2 (R07762, EC 2.3.1.41). Catalysed by 3-oxoacyl-[acyl-carrier-protein] synthase I: fabB.
* (2E)-Octadecenoyl-[acp] => Octadecanoyl-[acyl-carrier protein]. (2E)-Octadecenoyl-[acp] + NADH + H+ <=> Octadecanoyl-[acyl-carrier protein] + NAD+ (R07765, EC 1.3.1.9). Catalysed by enoyl-[acyl-carrier protein] reductase I: fabI.
